De Novo Triacylglycerol Biosynthesis TG(8:0/i-13:0/18:0) (PW163869)

Organism: Bos taurus
Category: Metabolic
Propagated by homology from PW038456

Summary
A triglyceride (TG, triacylglycerol, TAG, or triacylglyceride) is an ester derived from glycerol and three fatty acids. Triglycerides are the main constituents of body fat in humans and other animals, as well as vegetable fat. They are also present in the blood to enable the bidirectional transference of adipose fat and blood glucose from the liver, and are a major component of human skin oils. (Wikipedia) De novo biosynthesis of triglycerides is also known as the phosphatidic acid pathway, and it is mainly associated with the liver and adipose tissue. All membrane-localized enzymes are coloured dark green in the image. First, dihydroxyacetone phosphate (or glycerone phosphate) from glycolysis is used by the cytosolic enzyme glycerol-3-phosphate dehydrogenase [NAD(+)] to synthesize sn-glycerol 3-phosphate. Second, the mitochondrial outer membrane enzyme glycerol-3-phosphate acyltransferase esterifies an acyl-group to the sn-1 position of sn-glycerol 3-phosphate to form 1-acyl-sn-glycerol 3-phosphate (lysophosphatidic acid or LPA). The next three steps are localized to the endoplasmic reticulum membrane. The enzyme 1-acyl-sn-glycerol-3-phosphate acyltransferase converts LPA into phosphatidic acid (1,2-diacyl-sn-glycerol 3-phosphate) by esterifying an acyl-group to the sn-2 position of the glycerol backbone. Next, magnesium-dependent phosphatidate phosphatase catalyzes the conversion of phosphatidic acid into diacylglycerol. Last, the enzyme diacylglycerol O-acyltransferase synthesizes triacylglycerol from diacylglycerol and a fatty acyl-CoA.

Reactions among these elements
1. Dihydroxyacetone phosphate + NADH => Glycerol 3-phosphate + NAD; catalysed by Glycerol-3-phosphate dehydrogenase [NAD(+)], cytoplasmic (GPD1)
2. Octanoyl-CoA + Glycerol 3-phosphate => Coenzyme A + LysoPA(8:0/0:0); catalysed by Glycerol-3-phosphate acyltransferase (GNPAT)
3. LysoPA(8:0/0:0) + Isotridecanoyl-CoA => Coenzyme A + PA(8:0/i-13:0); catalysed by 1-Acyl-sn-glycerol-3-phosphate acyltransferase (AGPAT1)
4. PA(8:0/i-13:0) + Water => DG(8:0/i-13:0/0:0) + Phosphate; catalysed by Phosphatidate phosphatase
5. DG(8:0/i-13:0/0:0) + Stearoyl-CoA => TG(8:0/i-13:0/18:0) + Coenzyme A; catalysed by Diacylglycerol O-acyltransferase

Proteins
Glycerol-3-phosphate dehydrogenase [NAD(+)], cytoplasmic (GPD1, Q5EA88)

Metabolites
Coenzyme A; DG(8:0/i-13:0/0:0); Dihydroxyacetone phosphate; Glycerol 3-phosphate; Hydrogen Ion; Isotridecanoyl-CoA; LysoPA(8:0/0:0); NAD; NADH; Octanoyl-CoA; PA(8:0/i-13:0); Phosphate; Stearoyl-CoA; TG(8:0/i-13:0/18:0); Water